One subsystem of Lactobacillus fermentum strain NCDC 400 (Tjmoutinho/Lactobacillus), a genome-scale metabolic model of Limosilactobacillus fermentum: 8 reactions and 8 genes.
The model file names no subsystems; reactions are grouped by the subsystem or pathway that their identifiers have in BiGG, VMH, KEGG or MetaCyc, so a group may be only a fragment of its pathway.

1. UDP-N-acetylmuramate:NADP+ oxidoreductase, EC 1.1.1.158, 1.3.1.98
   NADP + UDP-MurNAc <-> NADPH + H+ + UDP-N-acetylglucosamine enolpyruvate  (cytosol)
   Genes: 1613_._168_._peg_._388

2. Phosphoenolpyruvate:UDP-N-acetyl-D-glucosamine 1-carboxyvinyl-transferase, EC 2.5.1.7
   UDP-N-acetylglucosamine + Phosphoenolpyruvate <-> Phosphate + UDP-N-acetylglucosamine enolpyruvate  (cytosol)
   Genes: 1613_._168_._peg_._1261 or 1613_._168_._peg_._1645

3. Acetyl-CoA:D-glucosamine-1-phosphate N-acetyltransferase, EC 2.3.1.157
   Acetyl-CoA + D-Glucosamine1-phosphate -> CoA + H+ + N-Acetyl-D-glucosamine1-phosphate  (cytosol)
   Genes: 1613_._168_._peg_._1253 and 1613_._168_._peg_._1253

4. UTP:N-acetyl-alpha-D-glucosamine-1-phosphate uridylyltransferase, EC 2.7.7.23
   UTP + N-Acetyl-D-glucosamine1-phosphate <-> PPi + UDP-N-acetylglucosamine  (cytosol)
   Genes: 1613_._168_._peg_._1253 and 1613_._168_._peg_._1253

5. UDP-N-acetyl-D-glucosamine 4-epimerase, EC 5.1.3.2, 5.1.3.7
   UDP-N-acetylglucosamine <-> UDP-N-acetyl-D-galactosamine  (cytosol)
   Genes: 1613_._168_._peg_._1505 or 1613_._168_._peg_._448

6. UDP-N-acetyl-D-glucosamine 2-epimerase, EC 5.1.3.14
   UDP-N-acetylglucosamine -> UDP-N-acetyl-D-mannosamine  (cytosol)

7. ATP:D-galacturonate 1-phosphotransferase, EC 2.7.1.44
   ATP + D-Galacturonate <-> ADP + H+ + D-Galacturonate 1-phosphate  (cytosol)
   Genes: 1613_._168_._peg_._657

8. D-Glucosamine 1-phosphate 1,6-phosphomutase, EC 5.4.2.10
   D-Glucosamine1-phosphate <-> D-Glucosamine phosphate  (cytosol)
   Genes: 1613_._168_._peg_._391

Genes: 1613_._168_._peg_._1505, 1613_._168_._peg_._448, 1613_._168_._peg_._388, 1613_._168_._peg_._1261, 1613_._168_._peg_._1645, 1613_._168_._peg_._1253, 1613_._168_._peg_._657, 1613_._168_._peg_._391

Subsystem: Amino sugar and nucleotide sugar metabolism